One subsystem of KBase model GCF_001021065.1, a genome-scale metabolic model of Corynebacterium uterequi: 28 reactions and 34 genes.
The model file names no subsystems; reactions are grouped by the subsystem or pathway that their identifiers have in BiGG, VMH, KEGG or MetaCyc, so a group may be only a fragment of its pathway.

1. Urea transport via facilitate diffusion
   Urea [extracellular space] ⇌ Urea [cytosol]
   Genes: CUTER_RS02805

2. D-glucosamine transport via PEP:Pyr PTS
   Phosphoenolpyruvate [cytosol] + GLUM [extracellular space] ⇌ Pyruvate [cytosol] + D-Glucosamine phosphate [cytosol]
   Genes: CUTER_RS03240

3. D-fructose transport via PEP:Pyr PTS
   Phosphoenolpyruvate [cytosol] + D-Fructose [extracellular space] ⇌ Pyruvate [cytosol] + D-fructose-1-phosphate [cytosol]
   Genes: CUTER_RS03240

4. mannitol transport via PEP:Pyr PTS
   Phosphoenolpyruvate [cytosol] + D-Mannitol [extracellular space] ⇌ Pyruvate [cytosol] + D-mannitol-1-phosphate [cytosol]
   Genes: CUTER_RS03240

5. maltose transport via PEP:Pyr PTS
   Phosphoenolpyruvate [cytosol] + Maltose [extracellular space] ⇌ Pyruvate [cytosol] + maltose-6-phosphate [cytosol]
   Genes: CUTER_RS03240

6. sucrose transport via PEP:Pyr PTS
   Phosphoenolpyruvate [cytosol] + Sucrose [extracellular space] ⇌ Pyruvate [cytosol] + 6-Phosphosucrose [cytosol]
   Genes: CUTER_RS03240

7. Galactitol transport via PEP:Pyr PTS
   Phosphoenolpyruvate [cytosol] + Dulcose [extracellular space] ⇌ Pyruvate [cytosol] + Galactitol 1-phosphate [cytosol]
   Genes: CUTER_RS03240

8. N-Acetyl-D-glucosamine transport via PEP:Pyr PTS
   Phosphoenolpyruvate [cytosol] + N-Acetyl-D-glucosamine [extracellular space] ⇌ Pyruvate [cytosol] + N-Acetyl-D-glucosamine 6-phosphate [cytosol]
   Genes: CUTER_RS02100 and CUTER_RS03240

9. arbutin transport via PEP:Pyr PTS
   Phosphoenolpyruvate [cytosol] + Ursin [extracellular space] ⇌ Pyruvate [cytosol] + Arbutin-6P [cytosol]
   Genes: CUTER_RS03230 and CUTER_RS03240

10. D-sorbitol transport via PEP:Pyr PTS
   Phosphoenolpyruvate [cytosol] + Sorbitol [extracellular space] ⇌ Pyruvate [cytosol] + Sorbitol 6-phosphate [cytosol]
   Genes: CUTER_RS03240

11. D-mannose transport via PEP:Pyr PTS
   Phosphoenolpyruvate [cytosol] + D-Mannose [extracellular space] ⇌ Pyruvate [cytosol] + D-mannose-6-phosphate [cytosol]
   Genes: CUTER_RS03240

12. D-glucose transport via PEP:Pyr PTS
   D-Glucose [extracellular space] + Phosphoenolpyruvate [cytosol] ⇌ Pyruvate [cytosol] + D-glucose-6-phosphate [cytosol]
   Genes: CUTER_RS03240

13. trehalose transport via PEP:Pyr PTS
   Phosphoenolpyruvate [cytosol] + TRHL [extracellular space] ⇌ Pyruvate [cytosol] + Trehalose 6-phosphate [cytosol]
   Genes: CUTER_RS03240

14. ATP phosphohydrolase (glycerol-3-phosphate-importing), EC 3.6.3.20, 7.6.2.j
   H2O [cytosol] + ATP [cytosol] + Glycerol-3-phosphate [extracellular space] → ADP [cytosol] + Phosphate [cytosol] + H+ [cytosol] + Glycerol-3-phosphate [cytosol]
   Genes: (CUTER_RS08910 and CUTER_RS01820) or (CUTER_RS08905 and CUTER_RS08120 and CUTER_RS02725) or (CUTER_RS08125 and CUTER_RS08900) or (CUTER_RS08130 and CUTER_RS08895 and CUTER_RS02720)

15. Na+/glutamate symport
   L-Glutamate [extracellular space] + Na+ [extracellular space] ⇌ L-Glutamate [cytosol] + Na+ [cytosol]
   Genes: CUTER_RS10790 and CUTER_RS03915

16. nonpolar-amino-acid-transporting ATPase, EC 3.6.3.22
   H2O [cytosol] + ATP [cytosol] + L-Methionine [extracellular space] → ADP [cytosol] + Phosphate [cytosol] + L-Methionine [cytosol] + H+ [cytosol]
   Genes: CUTER_RS02155 and CUTER_RS02145

17. ATP phosphohydrolase (taurine-importing), EC 3.6.3.36, 3.A.1.17.-
   H2O [cytosol] + ATP [cytosol] + Taurine [extracellular space] → ADP [cytosol] + Phosphate [cytosol] + H+ [cytosol] + Taurine [cytosol]
   Genes: CUTER_RS10700

18. spermidine transport via ABC system, EC 3.6.3.31
   H2O [cytosol] + ATP [cytosol] + Spermidine [extracellular space] → ADP [cytosol] + Phosphate [cytosol] + H+ [cytosol] + Spermidine [cytosol]
   Genes: CUTER_RS06020

19. D-xylose transport in via proton symport
   H+ [extracellular space] + Xylose [extracellular space] ⇌ H+ [cytosol] + Xylose [cytosol]
   Genes: CUTER_RS00270

20. D-methionine transport via ABC system, EC 7.4.2.j
   H2O [cytosol] + ATP [cytosol] + D-Methionine [extracellular space] → ADP [cytosol] + Phosphate [cytosol] + H+ [cytosol] + D-Methionine [cytosol]
   Genes: CUTER_RS02155 and CUTER_RS02145

21. putrescine transport via ABC system, EC 3.6.3.31
   H2O [cytosol] + ATP [cytosol] + Putrescine [extracellular space] → ADP [cytosol] + Phosphate [cytosol] + H+ [cytosol] + Putrescine [cytosol]
   Genes: CUTER_RS06020

22. ATP phosphohydrolase (disaccharide-importing), EC 3.6.3.18
   H2O [cytosol] + ATP [cytosol] + Amylotriose [extracellular space] → ADP [cytosol] + Phosphate [cytosol] + H+ [cytosol] + Amylotriose [cytosol]
   Genes: CUTER_RS08205 and CUTER_RS08200 and CUTER_RS01800 and CUTER_RS01805 and CUTER_RS08210 and CUTER_RS08135

23. Maltose-ABC transport, EC 3.6.3.18, 3.6.3.19, 3.A.1.1.-
   H2O [cytosol] + ATP [cytosol] + Maltose [extracellular space] → ADP [cytosol] + Phosphate [cytosol] + H+ [cytosol] + Maltose [cytosol]
   Genes: CUTER_RS08135 or (CUTER_RS08205 and CUTER_RS08200 and CUTER_RS01800 and CUTER_RS01805 and CUTER_RS08210)

24. formate transport in via proton symport
   Formate [extracellular space] + H+ [extracellular space] ⇌ Formate [cytosol] + H+ [cytosol]
   Genes: CUTER_RS01740

25. monosaccharide-transporting ATPase, EC 3.6.3.17
   H2O [cytosol] + ATP [cytosol] + D-Ribose [extracellular space] → ADP [cytosol] + Phosphate [cytosol] + H+ [cytosol] + D-Ribose [cytosol]
   Genes: CUTER_RS03800 and CUTER_RS03810 and CUTER_RS03795

26. maltohexaose transport via ABC system
   H2O [cytosol] + ATP [cytosol] + Maltohexaose [extracellular space] → ADP [cytosol] + Phosphate [cytosol] + H+ [cytosol] + Maltohexaose [cytosol]
   Genes: (CUTER_RS08205 and CUTER_RS01800) or (CUTER_RS01805 and CUTER_RS08210) or CUTER_RS08135 or CUTER_RS08200

27. ATP phosphohydrolase (polar-amino-acid-importing), EC 3.6.3.21, 7.4.2.1
   H2O [cytosol] + ATP [cytosol] + L-Glutamine [extracellular space] → ADP [cytosol] + Phosphate [cytosol] + L-Glutamine [cytosol] + H+ [cytosol]
   Genes: CUTER_RS09545

28. thiamine transport via ABC system, EC 7.6.2.p
   H2O [cytosol] + ATP [cytosol] + Thiamin [extracellular space] → ADP [cytosol] + Phosphate [cytosol] + H+ [cytosol] + Thiamin [cytosol]
   Genes: CUTER_RS03950 and CUTER_RS03945

Genes: CUTER_RS02805, CUTER_RS03240, CUTER_RS08910, CUTER_RS01820, CUTER_RS08905, CUTER_RS08120, CUTER_RS02725, CUTER_RS08125, CUTER_RS08900, CUTER_RS08130, CUTER_RS08895, CUTER_RS02720, CUTER_RS10790, CUTER_RS03915, CUTER_RS02155, CUTER_RS02145, CUTER_RS10700, CUTER_RS06020, CUTER_RS00270, CUTER_RS02100, CUTER_RS03230, CUTER_RS08205, CUTER_RS08200, CUTER_RS01800, CUTER_RS01805, CUTER_RS08210, CUTER_RS08135, CUTER_RS01740, CUTER_RS03800, CUTER_RS03810, CUTER_RS03795, CUTER_RS09545, CUTER_RS03950, CUTER_RS03945

Subsystem: Transport, Inner Membrane